Metabolic pathways - Flagellimonas lutaonensis (part 1 of 6)
KEGG pathway mlt01100
Organism: Flagellimonas lutaonensis (Prokaryotes > Bacteria > Bacteroidota > Flagellimonas)
Projected from a reference pathway through KEGG orthologs, so not all of it need apply to this organism.
Class: Pathway map

## Fatty acid biosynthesis, elongation (module M00083, complete in this genome)
(1) Acetyl-[acyl-carrier protein] + Malonyl-[acyl-carrier protein] <=> Acetoacetyl-[acp]. Acetyl-[acyl-carrier protein] + Malonyl-[acyl-carrier protein] <=> Acetoacetyl-[acp] + CO2 + Acyl-carrier protein (R04355, EC 2.3.1.179). Catalysed by 3-oxoacyl-[acyl-carrier-protein] synthase II: VC82_1138, VC82_1251.
(2) Acetoacetyl-[acp] <=> (3R)-3-Hydroxybutanoyl-[acyl-carrier protein]. (3R)-3-Hydroxybutanoyl-[acyl-carrier protein] + NADP+ <=> Acetoacetyl-[acp] + NADPH + H+ (R04533, EC 1.1.1.100). Catalysed by 3-oxoacyl-[acyl-carrier protein] reductase: VC82_1589, VC82_2744, VC82_793.
(3) (3R)-3-Hydroxybutanoyl-[acyl-carrier protein] <=> But-2-enoyl-[acyl-carrier protein]. (3R)-3-Hydroxybutanoyl-[acyl-carrier protein] <=> But-2-enoyl-[acyl-carrier protein] + H2O (R04428, EC 4.2.1.59). Catalysed by UDP-3-O-[3-hydroxymyristoyl] N-acetylglucosamine deacetylase / 3-hydroxyacyl-[acyl-carrier-protein] dehydratase: VC82_2739.
(4) But-2-enoyl-[acyl-carrier protein] <=> Butyryl-[acp]. Butyryl-[acp] + NAD+ <=> But-2-enoyl-[acyl-carrier protein] + NADH + H+ (R04429, EC 1.3.1.9). Catalysed by enoyl-[acyl-carrier protein] reductase I: VC82_3031; enoyl-[acyl-carrier protein] reductase II: VC82_2383. Alternatively: Butyryl-[acp] + NADP+ <=> But-2-enoyl-[acyl-carrier protein] + NADPH + H+ (R04430, EC 1.3.1.10). Catalysed by enoyl-[acyl-carrier protein] reductase I: VC82_3031.
(5) Butyryl-[acp] + Malonyl-[acyl-carrier protein] <=> 3-Oxohexanoyl-[acp]. Butyryl-[acp] + Malonyl-[acyl-carrier protein] <=> 3-Oxohexanoyl-[acp] + CO2 + Acyl-carrier protein (R04952, EC 2.3.1.179). Catalysed by 3-oxoacyl-[acyl-carrier-protein] synthase II: VC82_1138, VC82_1251.
(6) 3-Oxohexanoyl-[acp] <=> (3R)-3-Hydroxyhexanoyl-[acyl-carrier protein]. (3R)-3-Hydroxyhexanoyl-[acyl-carrier protein] + NADP+ <=> 3-Oxohexanoyl-[acp] + NADPH + H+ (R04953, EC 1.1.1.100). Catalysed by 3-oxoacyl-[acyl-carrier protein] reductase: VC82_1589, VC82_2744, VC82_793.
(7) (3R)-3-Hydroxyhexanoyl-[acyl-carrier protein] <=> trans-Hex-2-enoyl-[acp]. (3R)-3-Hydroxyhexanoyl-[acyl-carrier protein] <=> trans-Hex-2-enoyl-[acp] + H2O (R04954, EC 4.2.1.59). Catalysed by UDP-3-O-[3-hydroxymyristoyl] N-acetylglucosamine deacetylase / 3-hydroxyacyl-[acyl-carrier-protein] dehydratase: VC82_2739.
(8) trans-Hex-2-enoyl-[acp] <=> Hexanoyl-[acp]. Hexanoyl-[acp] + NAD+ <=> trans-Hex-2-enoyl-[acp] + NADH + H+ (R04955, EC 1.3.1.9). Catalysed by enoyl-[acyl-carrier protein] reductase I: VC82_3031; enoyl-[acyl-carrier protein] reductase II: VC82_2383. Alternatively: Hexanoyl-[acp] + NADP+ <=> trans-Hex-2-enoyl-[acp] + NADPH + H+ (R04956, EC 1.3.1.10). Catalysed by enoyl-[acyl-carrier protein] reductase I: VC82_3031.
(9) Hexanoyl-[acp] + Malonyl-[acyl-carrier protein] <=> 3-Oxooctanoyl-[acp]. Hexanoyl-[acp] + Malonyl-[acyl-carrier protein] <=> 3-Oxooctanoyl-[acp] + CO2 + Acyl-carrier protein (R04957, EC 2.3.1.179). Catalysed by 3-oxoacyl-[acyl-carrier-protein] synthase II: VC82_1138, VC82_1251.
(10) 3-Oxooctanoyl-[acp] <=> (3R)-3-Hydroxyoctanoyl-[acyl-carrier protein]. (3R)-3-Hydroxyoctanoyl-[acyl-carrier protein] + NADP+ <=> 3-Oxooctanoyl-[acp] + NADPH + H+ (R04536, EC 1.1.1.100). Catalysed by 3-oxoacyl-[acyl-carrier protein] reductase: VC82_1589, VC82_2744, VC82_793.
(11) (3R)-3-Hydroxyoctanoyl-[acyl-carrier protein] <=> trans-Oct-2-enoyl-[acp]. (3R)-3-Hydroxyoctanoyl-[acyl-carrier protein] <=> trans-Oct-2-enoyl-[acp] + H2O (R04537, EC 4.2.1.59). Catalysed by UDP-3-O-[3-hydroxymyristoyl] N-acetylglucosamine deacetylase / 3-hydroxyacyl-[acyl-carrier-protein] dehydratase: VC82_2739.
(12) trans-Oct-2-enoyl-[acp] <=> Octanoyl-[acp]. Octanoyl-[acp] + NAD+ <=> trans-Oct-2-enoyl-[acp] + NADH + H+ (R04958, EC 1.3.1.9). Catalysed by enoyl-[acyl-carrier protein] reductase I: VC82_3031; enoyl-[acyl-carrier protein] reductase II: VC82_2383. Alternatively: Octanoyl-[acp] + NADP+ <=> trans-Oct-2-enoyl-[acp] + NADPH + H+ (R04959, EC 1.3.1.10). Catalysed by enoyl-[acyl-carrier protein] reductase I: VC82_3031.
(13) Octanoyl-[acp] + Malonyl-[acyl-carrier protein] <=> 3-Oxodecanoyl-[acp]. Octanoyl-[acp] + Malonyl-[acyl-carrier protein] <=> 3-Oxodecanoyl-[acp] + CO2 + Acyl-carrier protein (R04960, EC 2.3.1.179). Catalysed by 3-oxoacyl-[acyl-carrier-protein] synthase II: VC82_1138, VC82_1251.
(14) 3-Oxodecanoyl-[acp] <=> (3R)-3-Hydroxydecanoyl-[acyl-carrier protein]. (3R)-3-Hydroxydecanoyl-[acyl-carrier protein] + NADP+ <=> 3-Oxodecanoyl-[acp] + NADPH (R04534, EC 1.1.1.100). Catalysed by 3-oxoacyl-[acyl-carrier protein] reductase: VC82_1589, VC82_2744, VC82_793.
(15) (3R)-3-Hydroxydecanoyl-[acyl-carrier protein] <=> trans-Dec-2-enoyl-[acp]. (3R)-3-Hydroxydecanoyl-[acyl-carrier protein] <=> trans-Dec-2-enoyl-[acp] + H2O (R04535, EC 4.2.1.59). Catalysed by UDP-3-O-[3-hydroxymyristoyl] N-acetylglucosamine deacetylase / 3-hydroxyacyl-[acyl-carrier-protein] dehydratase: VC82_2739.
(16) trans-Dec-2-enoyl-[acp] <=> Decanoyl-[acp]. Decanoyl-[acp] + NAD+ <=> trans-Dec-2-enoyl-[acp] + NADH + H+ (R04961, EC 1.3.1.9). Catalysed by enoyl-[acyl-carrier protein] reductase I: VC82_3031; enoyl-[acyl-carrier protein] reductase II: VC82_2383. Alternatively: Decanoyl-[acp] + NADP+ <=> trans-Dec-2-enoyl-[acp] + NADPH + H+ (R04962, EC 1.3.1.10). Catalysed by enoyl-[acyl-carrier protein] reductase I: VC82_3031.
(17) Decanoyl-[acp] + Malonyl-[acyl-carrier protein] <=> 3-Oxododecanoyl-[acp]. Decanoyl-[acp] + Malonyl-[acyl-carrier protein] <=> 3-Oxododecanoyl-[acp] + CO2 + Acyl-carrier protein (R04963, EC 2.3.1.179). Catalysed by 3-oxoacyl-[acyl-carrier-protein] synthase II: VC82_1138, VC82_1251.
(18) 3-Oxododecanoyl-[acp] <=> (3R)-3-Hydroxydodecanoyl-[acyl-carrier protein]. (3R)-3-Hydroxydodecanoyl-[acyl-carrier protein] + NADP+ <=> 3-Oxododecanoyl-[acp] + NADPH + H+ (R04964, EC 1.1.1.100). Catalysed by 3-oxoacyl-[acyl-carrier protein] reductase: VC82_1589, VC82_2744, VC82_793.
(19) (3R)-3-Hydroxydodecanoyl-[acyl-carrier protein] <=> trans-Dodec-2-enoyl-[acp]. (3R)-3-Hydroxydodecanoyl-[acyl-carrier protein] <=> trans-Dodec-2-enoyl-[acp] + H2O (R04965, EC 4.2.1.59). Catalysed by UDP-3-O-[3-hydroxymyristoyl] N-acetylglucosamine deacetylase / 3-hydroxyacyl-[acyl-carrier-protein] dehydratase: VC82_2739.
(20) trans-Dodec-2-enoyl-[acp] <=> Dodecanoyl-[acyl-carrier protein]. Dodecanoyl-[acyl-carrier protein] + NAD+ <=> trans-Dodec-2-enoyl-[acp] + NADH + H+ (R04724, EC 1.3.1.9). Catalysed by enoyl-[acyl-carrier protein] reductase I: VC82_3031; enoyl-[acyl-carrier protein] reductase II: VC82_2383. Alternatively: Dodecanoyl-[acyl-carrier protein] + NADP+ <=> trans-Dodec-2-enoyl-[acp] + NADPH + H+ (R04725, EC 1.3.1.10). Catalysed by enoyl-[acyl-carrier protein] reductase I: VC82_3031.
(21) Dodecanoyl-[acyl-carrier protein] + Malonyl-[acyl-carrier protein] <=> 3-Oxotetradecanoyl-[acp]. Dodecanoyl-[acyl-carrier protein] + Malonyl-[acyl-carrier protein] <=> 3-Oxotetradecanoyl-[acp] + CO2 + Acyl-carrier protein (R04726, EC 2.3.1.179). Catalysed by 3-oxoacyl-[acyl-carrier-protein] synthase II: VC82_1138, VC82_1251.
(22) 3-Oxotetradecanoyl-[acp] <=> (3R)-3-Hydroxytetradecanoyl-[acyl-carrier protein]. (3R)-3-Hydroxytetradecanoyl-[acyl-carrier protein] + NADP+ <=> 3-Oxotetradecanoyl-[acp] + NADPH + H+ (R04566, EC 1.1.1.100). Catalysed by 3-oxoacyl-[acyl-carrier protein] reductase: VC82_1589, VC82_2744, VC82_793.
(23) (3R)-3-Hydroxytetradecanoyl-[acyl-carrier protein] <=> trans-Tetradec-2-enoyl-[acp]. (3R)-3-Hydroxytetradecanoyl-[acyl-carrier protein] <=> trans-Tetradec-2-enoyl-[acp] + H2O (R04568, EC 4.2.1.59). Catalysed by UDP-3-O-[3-hydroxymyristoyl] N-acetylglucosamine deacetylase / 3-hydroxyacyl-[acyl-carrier-protein] dehydratase: VC82_2739.
(24) trans-Tetradec-2-enoyl-[acp] <=> Tetradecanoyl-[acp]. Tetradecanoyl-[acp] + NAD+ <=> trans-Tetradec-2-enoyl-[acp] + NADH + H+ (R04966, EC 1.3.1.9). Catalysed by enoyl-[acyl-carrier protein] reductase I: VC82_3031; enoyl-[acyl-carrier protein] reductase II: VC82_2383. Alternatively: Tetradecanoyl-[acp] + NADP+ <=> trans-Tetradec-2-enoyl-[acp] + NADPH + H+ (R04967, EC 1.3.1.10). Catalysed by enoyl-[acyl-carrier protein] reductase I: VC82_3031.
(25) Tetradecanoyl-[acp] + Malonyl-[acyl-carrier protein] <=> 3-Oxohexadecanoyl-[acp]. Tetradecanoyl-[acp] + Malonyl-[acyl-carrier protein] <=> 3-Oxohexadecanoyl-[acp] + CO2 + Acyl-carrier protein (R04968, EC 2.3.1.179). Catalysed by 3-oxoacyl-[acyl-carrier-protein] synthase II: VC82_1138, VC82_1251.
(26) 3-Oxohexadecanoyl-[acp] <=> (3R)-3-Hydroxypalmitoyl-[acyl-carrier protein]. (3R)-3-Hydroxypalmitoyl-[acyl-carrier protein] + NADP+ <=> 3-Oxohexadecanoyl-[acp] + NADPH + H+ (R04543, EC 1.1.1.100). Catalysed by 3-oxoacyl-[acyl-carrier protein] reductase: VC82_1589, VC82_2744, VC82_793.
(27) (3R)-3-Hydroxypalmitoyl-[acyl-carrier protein] <=> trans-Hexadec-2-enoyl-[acp]. (3R)-3-Hydroxypalmitoyl-[acyl-carrier protein] <=> trans-Hexadec-2-enoyl-[acp] + H2O (R04544, EC 4.2.1.59). Catalysed by UDP-3-O-[3-hydroxymyristoyl] N-acetylglucosamine deacetylase / 3-hydroxyacyl-[acyl-carrier-protein] dehydratase: VC82_2739.
(28) trans-Hexadec-2-enoyl-[acp] <=> Hexadecanoyl-[acp]. Hexadecanoyl-[acp] + NAD+ <=> trans-Hexadec-2-enoyl-[acp] + NADH + H+ (R04969, EC 1.3.1.9). Catalysed by enoyl-[acyl-carrier protein] reductase I: VC82_3031; enoyl-[acyl-carrier protein] reductase II: VC82_2383. Alternatively: Hexadecanoyl-[acp] + NADP+ <=> trans-Hexadec-2-enoyl-[acp] + NADPH + H+ (R04970, EC 1.3.1.10). Catalysed by enoyl-[acyl-carrier protein] reductase I: VC82_3031.

## Pentose phosphate pathway (Pentose phosphate cycle) (module M00004, complete in this genome)
(1) beta-D-Glucose 6-phosphate <=> D-Glucono-1,5-lactone 6-phosphate. beta-D-Glucose 6-phosphate + NADP+ <=> D-Glucono-1,5-lactone 6-phosphate + NADPH + H+ (R02736, EC 1.1.1.363, 1.1.1.49). Catalysed by glucose-6-phosphate 1-dehydrogenase: VC82_63. Alternatively: beta-D-Glucose 6-phosphate + NAD+ <=> D-Glucono-1,5-lactone 6-phosphate + NADH + H+ (R10907, EC 1.1.1.363). Catalysed by glucose-6-phosphate 1-dehydrogenase: VC82_63.
(2) D-Glucono-1,5-lactone 6-phosphate <=> 6-Phospho-D-gluconate. D-Glucono-1,5-lactone 6-phosphate + H2O <=> 6-Phospho-D-gluconate (R02035, EC 3.1.1.31). Catalysed by 6-phosphogluconolactonase: VC82_62; 6-phosphogluconolactonase: VC82_1492.
(3) 6-Phospho-D-gluconate <=> D-Ribulose 5-phosphate. 6-Phospho-D-gluconate + NADP+ <=> D-Ribulose 5-phosphate + CO2 + NADPH + H+ (R01528, EC 1.1.1.44). Catalysed by 6-phosphogluconate dehydrogenase: VC82_64. Alternatively: 6-Phospho-D-gluconate + NAD+ <=> D-Ribulose 5-phosphate + CO2 + NADH + H+ (R10221, EC 1.1.1.343). Catalysed by 6-phosphogluconate dehydrogenase: VC82_64.
(4) D-Ribulose 5-phosphate <=> D-Xylulose 5-phosphate (R01529, EC 5.1.3.1). Catalysed by ribulose-phosphate 3-epimerase: VC82_2116.
(5) From the product of step 3: D-Ribulose 5-phosphate <=> D-Ribose 5-phosphate. D-Ribose 5-phosphate <=> D-Ribulose 5-phosphate (R01056, EC 5.3.1.6). Catalysed by ribose 5-phosphate isomerase B: VC82_1322.
(6) D-Ribose 5-phosphate + D-Xylulose 5-phosphate <=> Sedoheptulose 7-phosphate + D-Glyceraldehyde 3-phosphate. Sedoheptulose 7-phosphate + D-Glyceraldehyde 3-phosphate <=> D-Ribose 5-phosphate + D-Xylulose 5-phosphate (R01641, EC 2.2.1.1). Catalysed by transketolase: VC82_2358.
(7) Sedoheptulose 7-phosphate + D-Glyceraldehyde 3-phosphate <=> D-Erythrose 4-phosphate + D-Fructose 6-phosphate (R08575, EC 2.2.1.2). Catalysed by transaldolase: VC82_2991.
(8) D-Erythrose 4-phosphate + D-Xylulose 5-phosphate <=> D-Fructose 6-phosphate + D-Glyceraldehyde 3-phosphate. D-Fructose 6-phosphate + D-Glyceraldehyde 3-phosphate <=> D-Erythrose 4-phosphate + D-Xylulose 5-phosphate (R01067, EC 2.2.1.1). Catalysed by transketolase: VC82_2358.
(9) D-Fructose 6-phosphate <=> alpha-D-Glucose 6-phosphate. alpha-D-Glucose 6-phosphate <=> D-Fructose 6-phosphate (R13199, EC 5.3.1.9). Catalysed by glucose-6-phosphate isomerase: VC82_1178.
(10) alpha-D-Glucose 6-phosphate <=> beta-D-Glucose 6-phosphate (R02739, EC 5.3.1.9). Catalysed by glucose-6-phosphate isomerase: VC82_1178.

## Citrate cycle (TCA cycle, Krebs cycle) (module M00009, complete in this genome)
(1) Acetyl-CoA + Oxaloacetate <=> Citrate. Citrate + CoA <=> Acetyl-CoA + H2O + Oxaloacetate (R00351, EC 2.3.3.1). Catalysed by citrate synthase: VC82_737.
(2) Citrate <=> Isocitrate. Citrate <=> cis-Aconitate + H2O (R01325, EC 4.2.1.3). Catalysed by aconitate hydratase: VC82_2327. Then: Isocitrate <=> cis-Aconitate + H2O (R01900, EC 4.2.1.3). Catalysed by aconitate hydratase: VC82_2327. Alternatively: Citrate <=> Isocitrate (R01324, EC 4.2.1.3). Catalysed by aconitate hydratase: VC82_2327.
(3) Isocitrate <=> 2-Oxoglutarate. Isocitrate + NADP+ <=> Oxalosuccinate + NADPH + H+ (R01899, EC 1.1.1.42). Catalysed by isocitrate dehydrogenase: VC82_15, VC82_2392. Then: Oxalosuccinate <=> 2-Oxoglutarate + CO2 (R00268, EC 1.1.1.42). Catalysed by isocitrate dehydrogenase: VC82_15, VC82_2392. Alternatively: Isocitrate + NADP+ <=> 2-Oxoglutarate + CO2 + NADPH + H+ (R00267, EC 1.1.1.42). Catalysed by isocitrate dehydrogenase: VC82_15, VC82_2392.
(4) 2-Oxoglutarate + Enzyme N6-(lipoyl)lysine => [Dihydrolipoyllysine-residue succinyltransferase] S-succinyldihydrolipoyllysine. 2-Oxoglutarate + Thiamin diphosphate <=> 3-Carboxy-1-hydroxypropyl-ThPP + CO2 (R00621, EC 1.2.4.2). Catalysed by 2-oxoglutarate dehydrogenase E1 component: VC82_1876. Then: 3-Carboxy-1-hydroxypropyl-ThPP + Enzyme N6-(lipoyl)lysine <=> [Dihydrolipoyllysine-residue succinyltransferase] S-succinyldihydrolipoyllysine + Thiamin diphosphate (R03316, EC 1.2.4.2). Catalysed by 2-oxoglutarate dehydrogenase E1 component: VC82_1876. Alternatively: 2-Oxoglutarate + Enzyme N6-(lipoyl)lysine <=> [Dihydrolipoyllysine-residue succinyltransferase] S-succinyldihydrolipoyllysine + CO2 (R01700, EC 1.2.4.2). Catalysed by 2-oxoglutarate dehydrogenase E1 component: VC82_1876.
(5) [Dihydrolipoyllysine-residue succinyltransferase] S-succinyldihydrolipoyllysine => Succinyl-CoA + Enzyme N6-(dihydrolipoyl)lysine. Succinyl-CoA + Enzyme N6-(dihydrolipoyl)lysine <=> CoA + [Dihydrolipoyllysine-residue succinyltransferase] S-succinyldihydrolipoyllysine (R02570, EC 2.3.1.61). Catalysed by 2-oxoglutarate dehydrogenase E2 component (dihydrolipoamide succinyltransferase): VC82_1877.
(6) Enzyme N6-(dihydrolipoyl)lysine <=> Enzyme N6-(lipoyl)lysine. Enzyme N6-(dihydrolipoyl)lysine + NAD+ <=> Enzyme N6-(lipoyl)lysine + NADH + H+ (R07618, EC 1.8.1.4). Catalysed by dihydrolipoyl dehydrogenase: VC82_2942, VC82_339.
(7) Succinyl-CoA <=> Succinate. ATP + Succinate + CoA <=> ADP + Orthophosphate + Succinyl-CoA (R00405, EC 6.2.1.5). Catalysed by succinyl-CoA synthetase alpha subunit: VC82_2743; succinyl-CoA synthetase beta subunit: VC82_441.
(8) Succinate <=> Fumarate. Quinone + Succinate <=> Hydroquinone + Fumarate (R02164, EC 1.3.5.1). Catalysed by succinate dehydrogenase flavoprotein subunit: VC82_1438; succinate dehydrogenase iron-sulfur subunit: VC82_1437; succinate dehydrogenase cytochrome b subunit: VC82_1439.
(9) Fumarate <=> (S)-Malate. (S)-Malate <=> Fumarate + H2O (R01082, EC 4.2.1.2). Catalysed by fumarate hydratase, class II: VC82_2639.
(10) (S)-Malate <=> Oxaloacetate. (S)-Malate + NAD+ <=> Oxaloacetate + NADH + H+ (R00342, EC 1.1.1.37). Catalysed by malate dehydrogenase: VC82_669.

## Valine/isoleucine biosynthesis, pyruvate => valine / 2-oxobutanoate => isoleucine (module M00019, complete in this genome)
(1) Pyruvate <=> (S)-2-Acetolactate. (S)-2-Acetolactate + CO2 <=> 2 Pyruvate (R00226, EC 2.2.1.6). Catalysed by acetolactate synthase I/II/III large subunit: VC82_2923; acetolactate synthase I/III small subunit: VC82_2922.
(2) (S)-2-Acetolactate <=> 3-Hydroxy-3-methyl-2-oxobutanoic acid (R05071, EC 1.1.1.86). Catalysed by ketol-acid reductoisomerase: VC82_2921.
(3) 3-Hydroxy-3-methyl-2-oxobutanoic acid => (R)-2,3-Dihydroxy-3-methylbutanoate. (R)-2,3-Dihydroxy-3-methylbutanoate + NADP+ <=> 3-Hydroxy-3-methyl-2-oxobutanoic acid + NADPH + H+ (R04440, EC 1.1.1.86). Catalysed by ketol-acid reductoisomerase: VC82_2921.
  Alternative to steps 2-3: (S)-2-Acetolactate => (R)-2,3-Dihydroxy-3-methylbutanoate. (R)-2,3-Dihydroxy-3-methylbutanoate + NADP+ <=> (S)-2-Acetolactate + NADPH + H+ (R04439, EC 1.1.1.86). Catalysed by ketol-acid reductoisomerase: VC82_2921.
(4) (R)-2,3-Dihydroxy-3-methylbutanoate <=> 3-Methyl-2-oxobutanoic acid. (R)-2,3-Dihydroxy-3-methylbutanoate <=> 3-Methyl-2-oxobutanoic acid + H2O (R04441, EC 4.2.1.9). Catalysed by dihydroxy-acid dehydratase: VC82_2924.
(5) 3-Methyl-2-oxobutanoic acid <=> L-Valine. L-Valine + 2-Oxoglutarate <=> 3-Methyl-2-oxobutanoic acid + L-Glutamate (R01214, EC 2.6.1.42). Catalysed by branched-chain amino acid aminotransferase: VC82_2570, VC82_493.
(6) New starting compound: 2-Oxobutanoate <=> (S)-2-Aceto-2-hydroxybutanoate. Pyruvate + 2-Oxobutanoate <=> (S)-2-Aceto-2-hydroxybutanoate + CO2 (R08648, EC 2.2.1.6). Catalysed by acetolactate synthase I/II/III large subunit: VC82_2923; acetolactate synthase I/III small subunit: VC82_2922.
(7) (S)-2-Aceto-2-hydroxybutanoate <=> (R)-3-Hydroxy-3-methyl-2-oxopentanoate (R05069, EC 1.1.1.86). Catalysed by ketol-acid reductoisomerase: VC82_2921.
(8) (R)-3-Hydroxy-3-methyl-2-oxopentanoate => (R)-2,3-Dihydroxy-3-methylpentanoate. (R)-2,3-Dihydroxy-3-methylpentanoate + NADP+ <=> (R)-3-Hydroxy-3-methyl-2-oxopentanoate + NADPH + H+ (R05068, EC 1.1.1.86). Catalysed by ketol-acid reductoisomerase: VC82_2921.
(9) (R)-2,3-Dihydroxy-3-methylpentanoate <=> (S)-3-Methyl-2-oxopentanoic acid. (R)-2,3-Dihydroxy-3-methylpentanoate <=> (S)-3-Methyl-2-oxopentanoic acid + H2O (R05070, EC 4.2.1.9). Catalysed by dihydroxy-acid dehydratase: VC82_2924.
(10) (S)-3-Methyl-2-oxopentanoic acid <=> L-Isoleucine. L-Isoleucine + 2-Oxoglutarate <=> (S)-3-Methyl-2-oxopentanoic acid + L-Glutamate (R02199, EC 2.6.1.42). Catalysed by branched-chain amino acid aminotransferase: VC82_2570, VC82_493.

## Glycolysis (Embden-Meyerhof pathway), glucose => pyruvate (module M00001, complete in this genome)
(1) alpha-D-Glucose <=> alpha-D-Glucose 6-phosphate. ATP + alpha-D-Glucose <=> ADP + alpha-D-Glucose 6-phosphate (R01786, EC 2.7.1.2). Catalysed by glucokinase: VC82_1732, VC82_1983. Alternatively: Polyphosphate + alpha-D-Glucose <=> Polyphosphate + alpha-D-Glucose 6-phosphate (R02189, EC 2.7.1.63). Catalysed by polyphosphate glucokinase: VC82_685.
(2) alpha-D-Glucose 6-phosphate <=> D-Fructose 6-phosphate. Reaction R13199 (VC82_1178), as in step 9 of module M00004.
(3) D-Fructose 6-phosphate <=> D-Fructose 1,6-bisphosphate. ATP + D-Fructose 6-phosphate <=> ADP + D-Fructose 1,6-bisphosphate (R00756, EC 2.7.1.11). Catalysed by 6-phosphofructokinase 1: VC82_1858, VC82_2471; 6-phosphofructokinase 2: VC82_584.
(4) D-Fructose 1,6-bisphosphate <=> Glycerone phosphate + D-Glyceraldehyde 3-phosphate (R01068, EC 4.1.2.13). Catalysed by fructose-bisphosphate aldolase, class II: VC82_2123.
(5) Glycerone phosphate <=> D-Glyceraldehyde 3-phosphate. D-Glyceraldehyde 3-phosphate <=> Glycerone phosphate (R01015, EC 5.3.1.1). Catalysed by triosephosphate isomerase (TIM): VC82_640.
(6) D-Glyceraldehyde 3-phosphate <=> 3-Phospho-D-glyceroyl phosphate. D-Glyceraldehyde 3-phosphate + Orthophosphate + NAD+ <=> 3-Phospho-D-glyceroyl phosphate + NADH + H+ (R01061, EC 1.2.1.12). Catalysed by glyceraldehyde 3-phosphate dehydrogenase (phosphorylating): VC82_10, VC82_2179.
(7) 3-Phospho-D-glyceroyl phosphate <=> 3-Phospho-D-glycerate. ATP + 3-Phospho-D-glycerate <=> ADP + 3-Phospho-D-glyceroyl phosphate (R01512, EC 2.7.2.3). Catalysed by phosphoglycerate kinase: VC82_1345.
(8) 3-Phospho-D-glycerate <=> 2-Phospho-D-glycerate. 2-Phospho-D-glycerate <=> 3-Phospho-D-glycerate (R01518, EC 5.4.2.12). Catalysed by 2,3-bisphosphoglycerate-independent phosphoglycerate mutase: VC82_2150.
(9) 2-Phospho-D-glycerate <=> Phosphoenolpyruvate. 2-Phospho-D-glycerate <=> Phosphoenolpyruvate + H2O (R00658, EC 4.2.1.11). Catalysed by enolase 1/2/3: VC82_739.
(10) Phosphoenolpyruvate <=> Pyruvate. ATP + Pyruvate <=> ADP + Phosphoenolpyruvate (R00200, EC 2.7.1.40). Catalysed by pyruvate kinase: VC82_1248.

## Heme biosynthesis, plants and bacteria, glutamate => heme (module M00121, complete in this genome)
(1) L-Glutamate <=> L-Glutamyl-tRNA(Glu). tRNA(Glu) + L-Glutamate + ATP <=> L-Glutamyl-tRNA(Glu) + Diphosphate + AMP (R05578, EC 6.1.1.17). Catalysed by glutamyl-tRNA synthetase: VC82_1334.
(2) L-Glutamyl-tRNA(Glu) <=> (S)-4-Amino-5-oxopentanoate. L-Glutamyl-tRNA(Glu) + NADPH + H+ <=> (S)-4-Amino-5-oxopentanoate + tRNA(Glu) + NADP+ (R04109, EC 1.2.1.70). Catalysed by glutamyl-tRNA reductase: VC82_1485.
(3) (S)-4-Amino-5-oxopentanoate <=> 5-Aminolevulinate. 5-Aminolevulinate <=> (S)-4-Amino-5-oxopentanoate (R02272, EC 5.4.3.8). Catalysed by glutamate-1-semialdehyde 2,1-aminomutase: VC82_887.
(4) 5-Aminolevulinate <=> Porphobilinogen. 2 5-Aminolevulinate <=> Porphobilinogen + 2 H2O (R00036, EC 4.2.1.24). Catalysed by porphobilinogen synthase: VC82_1477.
(5) Porphobilinogen <=> Hydroxymethylbilane. 4 Porphobilinogen + H2O <=> Hydroxymethylbilane + 4 Ammonia (R00084, EC 2.5.1.61). Catalysed by hydroxymethylbilane synthase: VC82_1484.
(6) Hydroxymethylbilane <=> Uroporphyrinogen III. Hydroxymethylbilane <=> Uroporphyrinogen III + H2O (R03165, EC 4.2.1.75). Catalysed by uroporphyrinogen-III synthase: VC82_1079, VC82_1483.
(7) Uroporphyrinogen III <=> Coproporphyrinogen III. Uroporphyrinogen III <=> Coproporphyrinogen III + 4 CO2 (R03197, EC 4.1.1.37). Catalysed by uroporphyrinogen decarboxylase: VC82_1482.
(8) Coproporphyrinogen III <=> Protoporphyrinogen IX. Coproporphyrinogen III + Oxygen <=> Protoporphyrinogen IX + 2 CO2 + 2 H2O (R03220, EC 1.3.3.3). Catalysed by coproporphyrinogen III oxidase: VC82_1480. Alternatively: Coproporphyrinogen III + 2 S-Adenosyl-L-methionine <=> Protoporphyrinogen IX + 2 CO2 + 2 L-Methionine + 2 5'-Deoxyadenosine (R06895, EC 1.3.98.3). Catalysed by oxygen-independent coproporphyrinogen III oxidase: VC82_1850.
(9) Protoporphyrinogen IX <=> Protoporphyrin. Protoporphyrinogen IX + 3 Acceptor <=> Protoporphyrin + 3 Reduced acceptor (R12605, EC 1.3.99.-). Catalysed by protoporphyrinogen IX oxidase: VC82_1513.
(10) Protoporphyrin <=> Heme. Protoporphyrin + Fe2+ <=> Heme + 2 H+ (R00310, EC 4.98.1.1). Catalysed by protoporphyrin/coproporphyrin ferrochelatase: VC82_1490.

## Histidine biosynthesis, PRPP => histidine (module M00026, complete in this genome)
(1) 5-Phospho-alpha-D-ribose 1-diphosphate <=> 1-(5-Phospho-D-ribosyl)-ATP. 1-(5-Phospho-D-ribosyl)-ATP + Diphosphate <=> ATP + 5-Phospho-alpha-D-ribose 1-diphosphate (R01071, EC 2.4.2.17). Catalysed by ATP phosphoribosyltransferase: VC82_2747.
(2) 1-(5-Phospho-D-ribosyl)-ATP <=> Phosphoribosyl-AMP. 1-(5-Phospho-D-ribosyl)-ATP + H2O <=> Phosphoribosyl-AMP + Diphosphate (R04035, EC 3.6.1.31). Catalysed by phosphoribosyl-AMP cyclohydrolase / phosphoribosyl-ATP pyrophosphohydrolase: VC82_2754.
(3) Phosphoribosyl-AMP <=> 5-(5-Phospho-D-ribosylaminoformimino)-1-(5-phosphoribosyl)-imidazole-4-carboxamide. Phosphoribosyl-AMP + H2O <=> 5-(5-Phospho-D-ribosylaminoformimino)-1-(5-phosphoribosyl)-imidazole-4-carboxamide (R04037, EC 3.5.4.19). Catalysed by phosphoribosyl-AMP cyclohydrolase / phosphoribosyl-ATP pyrophosphohydrolase: VC82_2754.
(4) 5-(5-Phospho-D-ribosylaminoformimino)-1-(5-phosphoribosyl)-imidazole-4-carboxamide <=> N-(5'-Phospho-D-1'-ribulosylformimino)-5-amino-1-(5''-phospho-D-ribosyl)-4-imidazolecarboxamide (R04640, EC 5.3.1.16). Catalysed by phosphoribosylformimino-5-aminoimidazole carboxamide ribotide isomerase: VC82_2752.
(5) N-(5'-Phospho-D-1'-ribulosylformimino)-5-amino-1-(5''-phospho-D-ribosyl)-4-imidazolecarboxamide <=> D-erythro-1-(Imidazol-4-yl)glycerol 3-phosphate. N-(5'-Phospho-D-1'-ribulosylformimino)-5-amino-1-(5''-phospho-D-ribosyl)-4-imidazolecarboxamide + L-Glutamine <=> D-erythro-1-(Imidazol-4-yl)glycerol 3-phosphate + 1-(5'-Phosphoribosyl)-5-amino-4-imidazolecarboxamide + L-Glutamate (R04558, EC 4.3.2.10). Catalysed by imidazole glycerol-phosphate synthase subunit HisF: VC82_2753; imidazole glycerol-phosphate synthase subunit HisH: VC82_2751.
(6) D-erythro-1-(Imidazol-4-yl)glycerol 3-phosphate <=> 3-(Imidazol-4-yl)-2-oxopropyl phosphate. D-erythro-1-(Imidazol-4-yl)glycerol 3-phosphate <=> 3-(Imidazol-4-yl)-2-oxopropyl phosphate + H2O (R03457, EC 4.2.1.19). Catalysed by imidazoleglycerol-phosphate dehydratase / histidinol-phosphatase: VC82_2750.
(7) 3-(Imidazol-4-yl)-2-oxopropyl phosphate <=> L-Histidinol phosphate. L-Histidinol phosphate + 2-Oxoglutarate <=> 3-(Imidazol-4-yl)-2-oxopropyl phosphate + L-Glutamate (R03243, EC 2.6.1.9). Catalysed by histidinol-phosphate aminotransferase: VC82_1906, VC82_2749.
(8) L-Histidinol phosphate <=> L-Histidinol. L-Histidinol phosphate + H2O <=> L-Histidinol + Orthophosphate (R03013, EC 3.1.3.15). Catalysed by imidazoleglycerol-phosphate dehydratase / histidinol-phosphatase: VC82_2750.
(9) L-Histidinol <=> L-Histidinal. L-Histidinol + NAD+ <=> L-Histidinal + NADH + H+ (R03012, EC 1.1.1.23). Catalysed by histidinol dehydrogenase: VC82_2748.
(10) L-Histidinal <=> L-Histidine. L-Histidinal + H2O + NAD+ <=> L-Histidine + NADH + H+ (R01163, EC 1.1.1.23). Catalysed by histidinol dehydrogenase: VC82_2748.

## Gluconeogenesis, oxaloacetate => fructose-6P (module M00003, complete in this genome)
(1) Oxaloacetate <=> Phosphoenolpyruvate. GTP + Oxaloacetate <=> GDP + Phosphoenolpyruvate + CO2 (R00431, EC 4.1.1.32). Catalysed by phosphoenolpyruvate carboxykinase (GTP): VC82_1857. Alternatively: ITP + Oxaloacetate <=> IDP + Phosphoenolpyruvate + CO2 (R00726, EC 4.1.1.32). Catalysed by phosphoenolpyruvate carboxykinase (GTP): VC82_1857. Alternatively: ATP + Oxaloacetate <=> ADP + Phosphoenolpyruvate + CO2 (R00341, EC 4.1.1.49). Catalysed by phosphoenolpyruvate carboxykinase (ATP): VC82_1080.
(2) Phosphoenolpyruvate <=> 2-Phospho-D-glycerate. Reaction R00658 (VC82_739), as in step 9 of module M00001.
(3) 2-Phospho-D-glycerate <=> 3-Phospho-D-glycerate. Reaction R01518 (VC82_2150), as in step 8 of module M00001.
(4) 3-Phospho-D-glycerate <=> 3-Phospho-D-glyceroyl phosphate. Reaction R01512 (VC82_1345), as in step 7 of module M00001.
(5) 3-Phospho-D-glyceroyl phosphate <=> D-Glyceraldehyde 3-phosphate. Reaction R01061 (VC82_10, VC82_2179), as in step 6 of module M00001.
(6) D-Glyceraldehyde 3-phosphate <=> Glycerone phosphate. Reaction R01015 (VC82_640), as in step 5 of module M00001.
(7) Glycerone phosphate + D-Glyceraldehyde 3-phosphate <=> D-Fructose 1,6-bisphosphate. Reaction R01068 (VC82_2123), as in step 4 of module M00001.
(8) D-Fructose 1,6-bisphosphate <=> D-Fructose 6-phosphate. D-Fructose 1,6-bisphosphate + H2O <=> D-Fructose 6-phosphate + Orthophosphate (R00762, EC 3.1.3.11). Catalysed by fructose-1,6-bisphosphatase I: VC82_1670.

## Lysine biosynthesis, DAP aminotransferase pathway, aspartate => lysine (module M00527, complete in this genome)
(1) L-Aspartate <=> 4-Phospho-L-aspartate. ATP + L-Aspartate <=> ADP + 4-Phospho-L-aspartate (R00480, EC 2.7.2.4). Catalysed by aspartate kinase: VC82_1672; bifunctional aspartokinase / homoserine dehydrogenase 1: VC82_2047, VC82_2454.
(2) 4-Phospho-L-aspartate <=> L-Aspartate 4-semialdehyde. L-Aspartate 4-semialdehyde + Orthophosphate + NADP+ <=> 4-Phospho-L-aspartate + NADPH + H+ (R02291, EC 1.2.1.11). Catalysed by aspartate-semialdehyde dehydrogenase: VC82_1282.
(3) L-Aspartate 4-semialdehyde <=> (2S,4S)-4-Hydroxy-2,3,4,5-tetrahydrodipicolinate. L-Aspartate 4-semialdehyde + Pyruvate <=> (2S,4S)-4-Hydroxy-2,3,4,5-tetrahydrodipicolinate + H2O (R10147, EC 4.3.3.7). Catalysed by 4-hydroxy-tetrahydrodipicolinate synthase: VC82_3037.
(4) (2S,4S)-4-Hydroxy-2,3,4,5-tetrahydrodipicolinate <=> 2,3,4,5-Tetrahydrodipicolinate. 2,3,4,5-Tetrahydrodipicolinate + NAD+ + H2O <=> (2S,4S)-4-Hydroxy-2,3,4,5-tetrahydrodipicolinate + NADH + H+ (R04198, EC 1.17.1.8). Catalysed by 4-hydroxy-tetrahydrodipicolinate reductase: VC82_252. Alternatively: 2,3,4,5-Tetrahydrodipicolinate + NADP+ + H2O <=> (2S,4S)-4-Hydroxy-2,3,4,5-tetrahydrodipicolinate + NADPH + H+ (R04199, EC 1.17.1.8). Catalysed by 4-hydroxy-tetrahydrodipicolinate reductase: VC82_252.
(5) 2,3,4,5-Tetrahydrodipicolinate <=> LL-2,6-Diaminoheptanedioate. LL-2,6-Diaminoheptanedioate + 2-Oxoglutarate <=> 2,3,4,5-Tetrahydrodipicolinate + L-Glutamate + H2O (R07613, EC 2.6.1.83). Catalysed by LL-diaminopimelate aminotransferase: VC82_2070.
(6) LL-2,6-Diaminoheptanedioate <=> meso-2,6-Diaminoheptanedioate (R02735, EC 5.1.1.7). Catalysed by diaminopimelate epimerase: VC82_8.
(7) meso-2,6-Diaminoheptanedioate <=> L-Lysine. meso-2,6-Diaminoheptanedioate <=> L-Lysine + CO2 (R00451, EC 4.1.1.20). Catalysed by diaminopimelate decarboxylase: VC82_443.

## Deoxyribonucleotide biosynthesis, ADP/GDP/CDP/UDP => dATP/dGTP/dCTP/dUTP (module M00053, complete in this genome)
(1) ADP <=> dADP. dADP + Thioredoxin disulfide + H2O <=> Thioredoxin + ADP (R02017, EC 1.17.4.1). Catalysed by ribonucleoside-diphosphate reductase alpha chain: VC82_1224, VC82_1543; ribonucleoside-diphosphate reductase beta chain: VC82_1541.
(2) dADP <=> dATP. ATP + dADP <=> ADP + dATP (R01137, EC 2.7.4.6). Catalysed by nucleoside-diphosphate kinase: VC82_266.
(3) New starting compound: GDP <=> dGDP. dGDP + Thioredoxin disulfide + H2O <=> GDP + Thioredoxin (R02019, EC 1.17.4.1). Catalysed by ribonucleoside-diphosphate reductase alpha chain: VC82_1224, VC82_1543; ribonucleoside-diphosphate reductase beta chain: VC82_1541.
(4) dGDP <=> dGTP. ATP + dGDP <=> ADP + dGTP (R01857, EC 2.7.4.6). Catalysed by nucleoside-diphosphate kinase: VC82_266.
(5) New starting compound: CDP <=> dCDP. dCDP + Thioredoxin disulfide + H2O <=> Thioredoxin + CDP (R02024, EC 1.17.4.1). Catalysed by ribonucleoside-diphosphate reductase alpha chain: VC82_1224, VC82_1543; ribonucleoside-diphosphate reductase beta chain: VC82_1541.
(6) dCDP <=> dCTP. ATP + dCDP <=> ADP + dCTP (R02326, EC 2.7.4.6). Catalysed by nucleoside-diphosphate kinase: VC82_266.
